Pathway: Degradation of aromatic compounds - Peromyscus maniculatus bairdii (prairie deer mouse)
KEGG pathway pmav01220
Organism: Peromyscus maniculatus bairdii (prairie deer mouse) (Eukaryotes > Animals > Mammals > Rodents)
Genes are placed on KEGG's reference pathway by orthology. The organism may not use every step.
Only part of this genome's gene assignments is listed here.
Class: Pathway map

## Reactions
epsilon-Caprolactone => 6-Hydroxyhexanoic acid. epsilon-Caprolactone + H2O <=> 6-Hydroxyhexanoic acid (R03751, EC 3.1.1.17). Catalysed by gluconolactonase: Rgn (102903353).
6-Hydroxyhexanoic acid => Adipate semialdehyde. 6-Hydroxyhexanoic acid + NADP+ <=> Adipate semialdehyde + NADPH + H+ (R05231, EC 1.1.1.2). Catalysed by alcohol dehydrogenase (NADP+): Akr1a1 (102921661).
1-Hydroxymethylnaphthalene => 1-Naphthaldehyde. 1-Hydroxymethylnaphthalene + NAD+ <=> 1-Naphthaldehyde + NADH + H+ (R06917, EC 1.1.1.1). Catalysed by S-(hydroxymethyl)glutathione dehydrogenase / alcohol dehydrogenase: 102917102.
(2-Naphthyl)methanol => 2-Naphthaldehyde. (2-Naphthyl)methanol + NAD+ <=> 2-Naphthaldehyde + NADH + H+ (R06927, EC 1.1.1.1). Catalysed by S-(hydroxymethyl)glutathione dehydrogenase / alcohol dehydrogenase: 102917102.
